GCA_000828055.2 (dienerlab/2026_strain_course): L-lysine degradation V
Organism: an organism or community that the file does not name
22 reactions and 14 genes.

- H2O + O2 + Glycine => NH3 + H2O2 + Glyoxalate in the cytosol. glycine:oxygen oxidoreductase (deaminating) (EC 1.4.3.3, 1.4.3.19), no gene assigned. KEGG R00366; MetaNetX MNXR100352.
- L-Lysine <=> D-Lysine in the cytosol. lysine racemase (EC 5.1.1.10, 5.1.1.5), encoded by CP010523_2_857. KEGG R00460; MetaNetX MNXR101263.
- L-Glutamine <=> D-Glutamine in the cytosol. glutamine racemase (EC 5.1.1.10, 5.1.1.1), encoded by CP010523_2_1877 or CP010523_2_2741 or CP010523_2_4800 or CP010523_2_700 or CP010523_2_857. KEGG R00579; MetaNetX MNXR106589.
- L-Serine <=> D-Serine in the cytosol. serine racemase (EC 5.1.1.10, 5.1.1.1), encoded by CP010523_2_1877 or CP010523_2_2741 or CP010523_2_4800 or CP010523_2_700 or CP010523_2_857. KEGG R00589; MetaNetX MNXR104348.
- Ornithine <=> D-Ornithine in the cytosol. ornithine racemase (EC 5.1.1.10, 5.1.1.1), encoded by CP010523_2_1877 or CP010523_2_2741 or CP010523_2_4800 or CP010523_2_700 or CP010523_2_857. KEGG R00672; MetaNetX MNXR106636.
- H2O + O2 + D-Ornithine => NH3 + H2O2 + 2-Oxo-5-aminovalerate in the cytosol. D-Ornithine:oxygen oxidoreductase (deaminating) (EC 1.4.3.3, 1.4.3.19), no gene assigned. KEGG R02457; MetaNetX MNXR97759.
- L-Cysteine <=> D-Cysteine in the cytosol. 2-Amino-3-mercaptopropionic acid racemase (EC 5.1.1.10, 5.1.1.1), encoded by CP010523_2_1877 or CP010523_2_2741 or CP010523_2_4800 or CP010523_2_700 or CP010523_2_857. KEGG R00903; MetaNetX MNXR106740.
- NAD + L-Pipecolate => 2 H+ + NADH + delta1-Piperideine-2-carboxylate in the cytosol. L-Pipecolate:NAD+ 2-oxidoreductase (EC 1.5.1.49, 1.5.1.1), encoded by CP010523_2_4438. KEGG R02201; MetaNetX MNXR94712.
- NADP + L-Pipecolate => 2 H+ + NADPH + delta1-Piperideine-2-carboxylate in the cytosol. L-Pipecolate:NADP+ 2-oxidoreductase (EC 1.5.1.49, 1.5.1.1), encoded by CP010523_2_4438. KEGG R02203; MetaNetX MNXR94711.
- O2 + D-Proline => H+ + H2O2 + 1-Pyrroline-2-carboxylate in the cytosol. D-Proline:oxygen oxidoreductase (deaminating) (EC 1.4.3.3, 1.4.3.19), no gene assigned. KEGG R02894; MetaNetX MNXR107807.
- 2 H+ + NADH + 1-Pyrroline-2-carboxylate => NAD + L-Proline in the cytosol. L-proline:NAD+ 2-oxidoreductase (EC 1.5.1.49, 1.5.1.1), encoded by CP010523_2_4438. KEGG R01246; MetaNetX MNXR106883.
- 2 H+ + NADPH + 1-Pyrroline-2-carboxylate => NADP + L-Proline in the cytosol. L-proline:NADP+ 2-oxidoreductase (EC 1.5.1.49, 1.5.1.1), encoded by CP010523_2_4438. KEGG R01249; MetaNetX MNXR106884.
- H2O + O2 + D-Arginine => NH3 + H2O2 + 2-Oxo-5-guanidinopentanoate in the cytosol. D-Arginine:oxygen oxidoreductase (deaminating) (EC 1.4.3.3, 1.4.3.19), no gene assigned. KEGG R02923; MetaNetX MNXR97150.
- PPi + alpha-Aminoadipoyl-C6-AMP => ATP + L-2-Aminoadipate in the cytosol. L-2-Aminoadipate-6-semialdehyde:NAD(P)+ 6-oxidoreductase (EC 1.2.1.31), encoded by CP010523_2_3762 or CP010523_2_4123 or CP010523_2_974. KEGG R03098; MetaNetX MNXR107947.
- 2-Oxoglutarate + L-2-Aminoadipate <=> L-Glutamate + 2-Oxoadipate in the cytosol. L-2-Aminoadipate:2-oxoglutarate aminotransferase (EC 2.6.1.39), encoded by CP010523_2_1748 or CP010523_2_285 or CP010523_2_3126 or CP010523_2_4124 or CP010523_2_709. KEGG R01939; MetaNetX MNXR95160.
- H2O + NAD + 2-Aminoadipate 6-semialdehyde <=> 2 H+ + NADH + L-2-Aminoadipate in the cytosol. L-2-Aminoadipate-6-semialdehyde:NAD+ 6-oxidoreductase (EC 1.2.1.31), encoded by CP010523_2_3762 or CP010523_2_4123 or CP010523_2_974. KEGG R03102; MetaNetX MNXR95158.
- H2O + NADP + 2-Aminoadipate 6-semialdehyde <=> 2 H+ + NADPH + L-2-Aminoadipate in the cytosol. L-2-Aminoadipate-6-semialdehyde:NADP+ 6-oxidoreductase (EC 1.2.1.31), encoded by CP010523_2_3762 or CP010523_2_4123 or CP010523_2_974. KEGG R03103; MetaNetX MNXR107948.
- O2 + cis-4-Hydroxy-D-proline => H+ + H2O2 + 1-Pyrroline-4-hydroxy-2-carboxylate in the cytosol. cis-4-Hydroxy-D-proline:oxygen oxidoreductase (deaminating) (EC 1.4.3.3, 1.4.3.19), no gene assigned. KEGG R04221; MetaNetX MNXR108742.
- H2O + O2 + D-Alanine => NH3 + Pyruvate + H2O2 in the cytosol. D-alanine:oxygen oxidoreductase (deaminating) (EC 1.4.3.3, 1.4.3.19), no gene assigned. KEGG R05861; MetaNetX MNXR97134.
- H2O + O2 + Cephalosporin C => NH3 + H2O2 + 7-(5-Carboxyl-5-oxopentanyl)aminocephalosporinate in the cytosol. cephalosporin C:oxygen oxidoreductase (deaminating) (EC 1.4.3.3, 1.4.3.19), no gene assigned. KEGG R07400; MetaNetX MNXR111049.
- L-Amino acid <=> D-Amino acid in the cytosol. amino-acid racemase (EC 5.1.1.10, 5.1.1.1), encoded by CP010523_2_1877 or CP010523_2_2741 or CP010523_2_4800 or CP010523_2_700 or CP010523_2_857. KEGG R01265; MetaNetX MNXR106895.
- H2O + H+ + O2 + D-Amino acid => NH3 + H2O2 + 2-Oxo acid in the cytosol. D-Amino-acid:oxygen oxidoreductase (deaminating) (EC 1.4.3.3, 1.4.3.19), no gene assigned. KEGG R01340; MetaNetX MNXR106934.